ICLAU Benito-Vaquerizo (cobra) (asuazos/Tesis_DIB): Glycolysis / Gluconeogenesis
Organism: an organism or community that the file does not name
17 reactions and 24 genes.
The model file names no subsystems; reactions are grouped by the subsystem or pathway that their identifiers have in BiGG, VMH, KEGG or MetaCyc, so a group may be only a fragment of its pathway.

1. ATP:oxaloacetate carboxy-lyase (transphosphorylating) (rxn00247_c0), EC 4.1.1.49
   ATP + H+ + Oxaloacetate → ADP + CO2 + Phosphoenolpyruvate  (cytosol_auto)
   Genes: CAETHG_RS13335

2. ATP:pyruvate O2-phosphotransferase (rxn00148_c0), EC 2.7.1.40
   ADP + Phosphoenolpyruvate → ATP + Pyruvate  (cytosol_auto)
   Genes: CAETHG_2440 or CAETHG_RS12020

3. pyruvate:thiamin diphosphate acetaldehydetransferase (rxn00011_c0), EC 1.2.4.1, 2.2.1.6, 4.1.1.1
   H+ + Pyruvate + TPP → CO2 + 2-Hydroxyethyl-ThPP  (cytosol_auto)
   Genes: (CAETHG_RS00590 or CAETHG_RS01930) and CAETHG_RS00595

4. (S)-Lactate:NAD+ oxidoreductase (rxn00499_c0), EC 1.1.1.27
   L-Lactate + NAD+ ⇌ H+ + NADH + Pyruvate  (cytosol_auto)
   Genes: CAETHG_RS05500

5. 2-Phospho-D-glycerate hydro-lyase (rxn00459_c0), EC 4.2.1.11
   2-Phospho-D-glycerate ⇌ H2O + Phosphoenolpyruvate  (cytosol_auto)
   Genes: CAETHG_RS08495

6. aldehyde dehydrogenase (rxn00506_c0), EC 1.2.1.3, 1.2.1.5
   H2O + NAD+ + Acetaldehyde → Acetate + 2 H+ + NADH  (cytosol_auto)
   Genes: CAETHG_RS00440 or CAETHG_RS00490 Closed in the default model.

7. Ethanol:NAD+ oxidoreductase (rxn00543_c0), EC 1.1.1.1, 1.1.1.71
   H+ + NADH + Acetaldehyde ⇌ Ethanol + NAD+  (cytosol_auto)
   Genes: CAETHG_RS17700 or CAETHG_RS12040 or CAETHG_RS07215 or CAETHG_RS05150 or CAETHG_RS18400 or CAETHG_RS18395

8. alpha-D-Glucose 1-phosphate 1,6-phosphomutase (rxn00704_c0), EC 5.4.2.2, 5.4.2.5
   Glucose-1-phosphate ⇌ D-glucose-6-phosphate  (cytosol_auto)

9. alpha-D-Glucose 6-phosphate ketol-isomerase (rxn01977_c0), EC 5.1.3.15, 5.3.1.9
   D-glucose-6-phosphate ⇌ beta-D-Glucose 6-phosphate  (cytosol_auto)
   Genes: CAETHG_RS07610

10. beta-D-Glucose 6-phosphate ketol-isomerase (rxn02380_c0), EC 5.3.1.9
   beta-D-Glucose 6-phosphate ⇌ D-fructose-6-phosphate  (cytosol_auto)
   Genes: CAETHG_RS07610

11. 2-Phospho-D-glycerate 2,3-phosphomutase (rxn01106_c0), EC 5.4.2.1, 5.4.2.11, 5.4.2.12
   2-Phospho-D-glycerate ⇌ 3-Phosphoglycerate  (cytosol_auto)
   Genes: CAETHG_RS08500

12. D-glyceraldehyde 3-phosphate:NADP+ oxidoreductase (rxn00779_c0), EC 1.2.1.9
   2 H+ + NADPH + 3-Phosphoglycerate → H2O + NADP+ + Glyceraldehyde3-phosphate  (cytosol_auto) Closed in the default model.

13. D-Glyceraldehyde-3-phosphate ketol-isomerase (rxn00747_c0), EC 5.3.1.1
   Glyceraldehyde3-phosphate ⇌ Glycerone-phosphate  (cytosol_auto)
   Genes: CAETHG_RS08505

14. D-Glyceraldehyde-3-phosphate:NAD+ oxidoreductase(phosphorylating) (rxn00781_c0), EC 1.2.1.12, 1.2.1.59
   NAD+ + Phosphate + Glyceraldehyde3-phosphate ⇌ NADH + 1,3-Bisphospho-D-glycerate  (cytosol_auto)
   Genes: CAETHG_RS08515 or CAETHG_RS16815

15. ATP:3-phospho-D-glycerate 1-phosphotransferase (rxn01100_c0), EC 2.7.2.3
   ADP + 1,3-Bisphospho-D-glycerate ⇌ ATP + H+ + 3-Phosphoglycerate  (cytosol_auto)
   Genes: CAETHG_RS08510

16. D-glyceraldehyde 3-phosphate:NAD+ oxidoreductase (rxn00779_mod_c0), EC 1.2.1.9
   2 H+ + NADH + 3-Phosphoglycerate → H2O + NAD+ + Glyceraldehyde3-phosphate  (cytosol_auto) Closed in the default model.

17. alpha-D-Glucose 1-epimerase (rxn01171_c0), EC 5.1.3.3
   D-Glucose ⇌ beta-D-Glucose  (cytosol_auto)
   Genes: CAETHG_RS19300 or CAETHG_RS10960